One subsystem of 2702.334 (emmamglass/bacterialvaginosis_interactions), a genome-scale metabolic model of Gardnerella vaginalis: 3 reactions and 5 genes.
The model file names no subsystems; reactions are grouped by the subsystem or pathway that their identifiers have in BiGG, VMH, KEGG or MetaCyc, so a group may be only a fragment of its pathway.
The model names genes by KEGG entries, such as gwc:GWCH70_0704. These are probably homologs, not this organism's own genes.

- Sucrose + H2O <-> D-Fructose + ALPHA-D-GLUCOSE in the cytosol. Sucrose Alpha-Glucohydrolase (EC 3.2.1.10, 3.2.1.20, 3.2.1.26), encoded by gwc:GWCH70_0704 or gva:HMPREF0424_1332.
- UDP-glucose <-> UDP-galactose in the cytosol. 4-epimerase (EC 5.1.3.2), encoded by gva:HMPREF0424_1119.
- UDP-galactose <-> UDP-D-galacto-1,4-furanose in the cytosol. UDP-D-galactopyranose furanomutase (EC 5.4.99.9), encoded by lacy:A4V08_23345 or gva:HMPREF0424_1179.

Subsystem: Galactose metabolism